One subsystem of AGORA2 Escherichia coli 97 0264, a genome-scale metabolic model of Escherichia coli 97 0264, version 2.01: 19 reactions and 12 genes.

1. 8-amino-7-oxononanoate synthase, EC 2.3.1.47
   L-alanine + H+ + Pimeloyl-CoA <=> 8-Amino-7-oxononanoate + CO2 + CoA  (cytosol)
   MetaNetX MNXR733

2. adenosylmethionine-8-amino-7-oxononanoate transaminase, EC 2.6.1.62
   8-Amino-7-oxononanoate + S-Adenosyl-L-methionine <=> S-Adenosyl-4-methylthio-2-oxobutanoate + 7,8-Diaminononanoate  (cytosol)
   Genes: 869676.4.457.peg
   MetaNetX MNXR700

3. dethiobiotin synthase, EC 6.3.3.3
   ATP + CO2 + 7,8-Diaminononanoate => ADP + Dethiobiotin + 3 H+ + phosphate  (cytosol)
   Genes: 869676.4.3346.peg or 869676.4.461.peg
   MetaNetX MNXR1455

4. Biotin synthase, EC 2.8.1.6
   S-Adenosyl-L-methionine + Dethiobiotin + Sulfur => Biotin + 5-Deoxyadenosine + H+ + L-methionine  (cytosol)
   Genes: 869676.4.458.peg
   MetaNetX MNXR81823

5. Biotin-amide amidohydrolase
   Biotin amide + H2O <=> Biotin + Ammonium  (cytosol)
   Genes: WP_001298964.1 or EC970264_RS14095

6. Biotin sulfoxide reductase, EC 1.-.-.-
   d-biotin d-sulfoxide + H+ + NADH => Biotin + H2O + NAD+  (cytosol)
   Genes: EC970264_RS16410
   MetaNetX MNXR26767

7. Biotin sulfoxide reductase, EC 1.-.-.-
   d-biotin d-sulfoxide + H+ + NADPH => Biotin + H2O + NADP+  (cytosol)
   Genes: EC970264_RS16410
   MetaNetX MNXR26768

8. biotin-carboxyl-carrier-protein:carbon-dioxide ligase (ADP-forming)
   Holocarboxylase (biotin covalent bound to Lys residue of apoC) + ATP + Bicarbonate => ADP + Carboxybiotin-carboxyl-carrier protein + H+ + phosphate  (cytosol)
   Genes: (EC970264_RS14005 and EC970264_RS17905 and unknown gene and EC970264_RS17910) or WP_000815539.1

9. Biotinidase (Biotin), EC 3.5.1.12
   Biocytin + H2O => Biotin + L-lysine  (cytosol)
   Genes: WP_001298964.1 or EC970264_RS14095
   MetaNetX MNXR96331

10. Malonyl-CoA methyltransferase BioC, EC 2.1.1.197
   S-Adenosyl-L-methionine + Malonyl-CoA => S-Adenosyl-L-homocysteine + Malonyl-CoA methyl ester  (cytosol)

11. Malonyl-CoA condensation catalyzed by FabH
   H+ + Malonyl-[acyl-carrier protein] + Malonyl-CoA methyl ester => 3-ketoglutaryl-ACP methyl ester + CO2 + CoA  (cytosol)

12. 3-ketoacyl-ACP-reductase (FabG)
   3-ketoglutaryl-ACP methyl ester + H+ + NADPH => 3-hydroxyglutaryl-ACP methyl ester + NADP+  (cytosol)

13. 3-hydroxyacyl-ACP-dehydratase (FabZ)
   3-hydroxyglutaryl-ACP methyl ester => Enoylglutaryl-ACP methyl ester + H2O  (cytosol)

14. Enoyl-ACP-reductase (FabI)
   Enoylglutaryl-ACP methyl ester + H+ + NADPH => Glutaryl-ACP methyl ester + NADP+  (cytosol)

15. Glutaryl-ACP condensation catalyzed by FabB or FabF
   Glutaryl-ACP methyl ester + H+ + Malonyl-[acyl-carrier protein] => 3-ketopimeloyl-ACP methyl ester + acyl carrier protein + CO2  (cytosol)

16. 3-ketoacyl-ACP-reductase (FabG)
   3-ketopimeloyl-ACP methyl ester + H+ + NADPH => 3-hydroxypimeloyl-ACP methyl ester + NADP+  (cytosol)

17. 3-hydroxyacyl-ACP-dehydratase (FabZ)
   3-hydroxypimeloyl-ACP methyl ester => Enoylpimeloyl-ACP methyl ester + H2O  (cytosol)

18. Enoyl-ACP-reductase (FabI)
   Enoylpimeloyl-ACP methyl ester + H+ + NADPH => NADP+ + Pimeloyl-ACP methyl ester  (cytosol)

19. Cleavage of ester from pimeloyl-ACP methyl ester (BioH), EC 3.1.1.85
   H2O + Pimeloyl-ACP methyl ester => H+ + methanol + Pimeloyl-ACP  (cytosol)
   Genes: 869676.4.1888_4.peg

Genes: 869676.4.457.peg, WP_001298964.1, EC970264_RS14095, EC970264_RS16410, EC970264_RS14005, EC970264_RS17905, EC970264_RS17910, WP_000815539.1, 869676.4.458.peg, 869676.4.3346.peg, 869676.4.461.peg, 869676.4.1888_4.peg

Subsystem: Biotin metabolism